Amino Acid Metabolism in an organism or community that the file does not name
Subsystem of SRR9275062.asm1 (Gibbons-Lab/2021_microbiome_course_data), a genome-scale metabolic model of an organism or community that the file does not name. It holds 34 reactions and 24 genes.
The model file names no subsystems; reactions are grouped by the subsystem or pathway that their identifiers have in BiGG, VMH, KEGG or MetaCyc, so a group may be only a fragment of its pathway.

- (S)-2-Acetolactate => 2-Oxo-3-hydroxyisovalerate in the cytosol. 2-Acetolactate methylmutase, encoded by k141_163_97.
- (R)-2,3-Dihydroxy-3-methylbutanoate + NADP+ <=> 2-Oxo-3-hydroxyisovalerate + H+ + NADPH in the cytosol. (R)-2,3-Dihydroxy-3-methylbutanoate:NADP+ oxidoreductase, encoded by k141_163_97.
- 2 methylbutyraldehyde + H2O + NAD+ <=> 2 methyl butanoic acid + 2 H+ + NADH in the cytosol. 2 methylbutanal dehydrogenase acid forming, no gene assigned.
- (S)-2-Acetolactate + Thiamine diphosphate <=> Hydroxy ethyl Thiamin diphosphate + Pyruvate in the cytosol. Acetolactate synthase (EC 2.2.1.6), encoded by k141_163_94.
- O-Acetyl-L-serine + Reduced thioredoxin + Thiosulfate => Acetate + L-Cysteine + Sulfite + Oxidized thioredoxin + H+ in the cytosol. O3-Acetyl-L-serine acetate-lyase (adding hydrogen sulfide), encoded by k141_56_40.
- 2-Oxoglutarate + L-Cysteine => L-Glutamate + Mercaptopyruvate in the cytosol. Aspartate transaminase, encoded by k141_105_21.
- L-Alanine + H2O + NAD+ => H+ + NADH + Ammonium + Pyruvate in the cytosol. L-alanine dehydrogenase (EC 1.4.1.1), encoded by k141_127_35.
- 4-Phospho-L-aspartate + NADPH + H+ <=> L-Aspartate 4-semialdehyde + NADP+ + Phosphate in the cytosol. Aspartate-semialdehyde dehydrogenase, encoded by k141_76_34.
- L-Aspartate 4-semialdehyde + H+ + NADPH + Putrescine => Carboxyspermidine + H2O + NADP+ in the cytosol. Carboxyspermidine dehydrogenase (EC 1.5.1.43), encoded by k141_86_42.
- Carboxyspermidine + H+ => CO2 + Spermidine in the cytosol. Carboxynorspermidine decarboxylase (EC 4.1.1.96), encoded by k141_93_31.
- 2 ATP + L-Glutamine + H2O + Bicarbonate => 2 ADP + Carbamoyl phosphate + L-Glutamate + 2 H+ + Phosphate in the cytosol. Carbamoyl-phosphate synthase (glutamine-hydrolysing), encoded by k141_70_161 and k141_70_162.
- 5-O-(1-Carboxyvinyl)-3-phosphoshikimate => Chorismate + Phosphate in the cytosol. Chorismate synthase, encoded by k141_163_75.
- O-Acetyl-L-serine + L-Homocysteine => Acetate + L-Cystathionine + H+ in the cytosol. Cystathionine gamma-lyase, encoded by k141_75_19.
- Acetyl-CoA + 2-Oxoglutarate + H2O + 2 H+ => CoA + 2 Hydroxybutane 1 2 4 tricarboxylate C7H7O7 in the cytosol. Homocitrate synthase, encoded by k141_136_3 or k141_136_6.
- 3-Carboxy-2-hydroxy-4-methylpentanoate + NAD+ => (2S)-2-isopropyl-3-oxosuccinate + H+ + NADH in the cytosol. 3-isopropylmalate dehydrogenase, encoded by k141_136_2.
- (2S)-2-isopropyl-3-oxosuccinate + H+ => 4-Methyl-2-oxopentanoate + CO2 in the cytosol. (2S)-2-isopropyl-3-oxosuccinate decarboxylation (spontaneous), no gene assigned.
- L-Arogenate + Oxaloacetate <=> L-Aspartate + Prephenate + H+ in the cytosol. L-Aspartate 2-oxoglutarate aminotransferase, encoded by k141_133_12.
- L-Aspartate + ATP + L-Citrulline => AMP + N(omega)-(L-Arginino)succinate + Diphosphate + H+ in the cytosol. Argininosuccinate synthase, reversible, encoded by k141_94_25.
- LL-2,6-Diaminoheptanedioate + 2-Oxoglutarate => L-Glutamate + H2O + H+ + 2,3,4,5-Tetrahydrodipicolinate in the cytosol. LL-diaminopimelate aminotransferase (EC 2.6.1.83), encoded by k141_70_169.
- L-Histidinol + NAD+ => H+ + L-Histidinal + NADH in the cytosol. L-Histidinol NAD oxidoreductase, encoded by k141_86_22.
- H2O + L-Histidinal + NAD+ => 2 H+ + L-Histidine + NADH in the cytosol. L-Histidinal NAD oxidoreductase, encoded by k141_86_22.
- H2O + 1-(5-Phosphoribosyl)-ATP => Diphosphate + 1-(5-Phosphoribosyl)-AMP + H+ in the cytosol. Phosphoribosyl-ATP pyrophosphatase, encoded by k141_70_11.
- NADP+ + L-Proline => 1-Pyrroline-5-carboxylate + 2 H+ + NADPH in the cytosol. Proline oxidase (L-proline, NADP) (EC 1.5.1.2), encoded by k141_146_31.
- 2-Methylbutanoyl-CoA + Phosphate => 2 methylbutanoyl p + CoA in the cytosol. 2 oxobutanoyl coa phosphotransacetylation, encoded by k141_106_61.
- 2 methylbutanoyl p + ADP => 2 methyl butanoic acid + ATP in the cytosol. 2 methylbutanoyl p acyl kinase, encoded by k141_106_62.
- Isovaleryl-CoA + Phosphate => CoA + Isovaleryl phosphate in the cytosol. Isovaleryl coa phosphotransacetylation, encoded by k141_106_61.
- ADP + Isovaleryl phosphate => 3 methylbutanoic acid + ATP in the cytosol. Isovaleryl p acyl kinase, encoded by k141_106_62.
- Isobutyryl-CoA + Phosphate => CoA + Isobutyryl phosphate in the cytosol. Isobutyryl phosphotransacetylase, encoded by k141_106_61.
- ADP + Isobutyryl phosphate => 2 methylpropanoic acid + ATP in the cytosol. Isobutyryl p acyl kinase, encoded by k141_106_62.
- 2 methylpropanoic acid [cytosol] + H+ [cytosol] <=> 2 methylpropanoic acid [extracellular space] + H+ [extracellular space]. 2 methylpropanoic acid transport H symport, no gene assigned.
- L-Glutamate 5-semialdehyde + H2O + NAD+ => L-Glutamate + 2 H+ + NADH in the cytosol. PUTA3 (EC 1.2.1.88, 1.5.1.12), encoded by k141_146_31.
- ATP + Shikimate => ADP + Shikimate 5-phosphate + H+ in the cytosol. Shikimate kinase, encoded by k141_60_65.
- L-Homoserine + O-Phospho-L-serine => O-Phospho-L-homoserine + L-Serine in the cytosol. Phosphoserine:homoserine phosphotransferase, no gene assigned.
- O-Phospho-L-serine + L-Threonine => L-Serine + L-Threonine O-3-phosphate in the cytosol. Threonine phosphotransferase, no gene assigned.

Genes: k141_163_97, k141_106_62, k141_163_94, k141_56_40, k141_127_35, k141_94_25, k141_76_34, k141_105_21, k141_70_161, k141_70_162, k141_163_75, k141_93_31, k141_86_42, k141_75_19, k141_136_3, k141_136_6, k141_136_2, k141_133_12, k141_70_169, k141_86_22, k141_70_11, k141_146_31, k141_106_61, k141_60_65